355276.3 (emmamglass/PATHGENN): Lysine biosynthesis
Organism: Leptospira borgpetersenii serovar Hardjo-bovis str. L550
11 reactions and 13 genes.
The model file names no subsystems; reactions are grouped by the subsystem or pathway that their identifiers have in BiGG, VMH, KEGG or MetaCyc, so a group may be only a fragment of its pathway.
Gene identifiers with a prefix, such as whe:EFA59_08055, appear to be sequence matches in KEGG and can belong to other species.

- N-Succinyl-L-2,6-diaminopimelate + H2O ⇌ Succinate + LL-2,6-Diaminopimelate in the cytosol. N-Succinyl-LL-2,6-diaminoheptanedioate amidohydrolase (EC 3.5.1.18), encoded by whe:EFA59_08055.
- LL-2,6-Diaminopimelate + 2-Oxoglutarate → tetrahydrodipicolinate + H2O + L-Glutamate + H+ in the cytosol. Ll-Dap Aminotransferase (EC 2.6.1.83), encoded by lbl:LBL_2347.
- 2-Oxoglutarate + N-Succinyl-L-2,6-diaminopimelate ⇌ N-Succinyl-L-2-amino-6-oxopimelate + L-Glutamate in the cytosol. N-Succinyl-L-2,6-Diaminoheptanedioate:2-Oxoglutarate Amino-Transferase (EC 2.6.1.17), encoded by lbl:LBL_1422.
- H2O + Succinyl-CoA + tetrahydrodipicolinate ⇌ N-Succinyl-L-2-amino-6-oxopimelate + CoA in the cytosol. Succinyl-Coa:2,3,4,5-Tetrahydropyridine-2,6-Dicarboxylate N-Succinyltransferase (EC 2.3.1.117), no gene assigned.
- NAD + tetrahydrodipicolinate ⇌ Dihydrodipicolinate + NADH + H+ in the cytosol. (S)-2,3,4,5-tetrahydropyridine-2,6-dicarboxylate:NAD(P)+ oxidoreductase (EC 1.3.1.26), encoded by lbj:LBJ_0897.
- NADP + tetrahydrodipicolinate ⇌ NADPH + H+ + Dihydrodipicolinate in the cytosol. (S)-2,3,4,5-tetrahydropyridine-2,6-dicarboxylate:NAD(P)+ oxidoreductase (EC 1.3.1.26), encoded by lbj:LBJ_0897.
- LL-2,6-Diaminopimelate ⇌ meso-2,6-Diaminopimelate in the cytosol. DAPE (EC 5.1.1.7), encoded by lbj:LBJ_0071.
- meso-2,6-Diaminopimelate + H+ → L-Lysine + CO2 in the cytosol. DAP-decarboxylase (EC 4.1.1.20), encoded by lbj:LBJ_0281.
- Saccharopine + H2O + NAD ⇌ NADH + 2-Oxoglutarate + L-Lysine + H+ in the cytosol. N6-(L-1,3-Dicarboxypropyl)-L-Lysine:Nad+ Oxidoreductase (L-Lysine-Forming) (EC 1.5.1.7), encoded by dol:Dole_2976.
- UDP-N-acetylmuramoyl-L-alanyl-D-glutamate + ATP + meso-2,6-Diaminopimelate → UDP-N-acetylmuramoyl-L-alanyl-D-gamma-glutamyl-meso-2-6-diaminopimelate + ADP + Phosphate + H+ in the cytosol. Udp-N-Acetylmuramoyl-L-Alanyl-D-Glutamate:(L)-Meso-2,6-Diaminoheptanedioate Gamma-Ligase (Adp-Forming) (EC 6.3.2.13), encoded by lbj:LBJ_0479.
- UDP-N-acetylmuramoyl-L-alanyl-D-gamma-glutamyl-meso-2-6-diaminopimelate + ATP + Ala-Ala ⇌ UDP-N-acetylmuramoyl-L-alanyl-D-glutamyl-6-carboxy-L-lysyl-D-alanyl- D-alanine + ADP + Phosphate + H+ in the cytosol. UDP-N-acetylmuramoyl-L-alanyl-D-glutamyl-meso-2,6-diaminopimeloyl-D-alanyl-D-alanine synthetase (EC 6.3.2.10, 6.3.2.15), encoded by net:Neut_0908 or lbj:LBJ_0963 or hmo:HM1_1592 or dsf:UWK_01734 or thu:AC731_011185.